Metabolic pathways - Cellulophaga baltica NN016038 (part 3 of 7)
KEGG pathway cbal01100
Organism: Cellulophaga baltica NN016038 (Prokaryotes > Bacteria > Bacteroidota > Cellulophaga)
Projected from a reference pathway through KEGG orthologs, so not all of it need apply to this organism.

GDP-Man biosynthesis, Fru-6P => GDP-Man (module M01000, complete in this genome):
3. D-Mannose 1-phosphate <=> GDP-mannose. GTP + D-Mannose 1-phosphate <=> Diphosphate + GDP-mannose (R00885, EC 2.7.7.13). Catalysed by mannose-1-phosphate guanylyltransferase: M667_01640.

GABA biosynthesis, eukaryotes, putrescine => GABA (module M00135, complete in this genome):
1. Putrescine <=> N-Acetylputrescine. Reaction R01156. No gene is listed for this step.
2. N-Acetylputrescine <=> N4-Acetylaminobutanal. N-Acetylputrescine + H2O + Oxygen <=> N4-Acetylaminobutanal + Ammonia + Hydrogen peroxide (R04025, EC 1.4.3.4). Catalysed by monoamine oxidase: M667_04525.
3. N4-Acetylaminobutanal <=> 4-Acetamidobutanoate. N4-Acetylaminobutanal + NAD+ + H2O <=> 4-Acetamidobutanoate + NADH + H+ (R05050, EC 1.2.1.3). Catalysed by aldehyde dehydrogenase (NAD+): M667_14935.
4. 4-Acetamidobutanoate <=> 4-Aminobutanoate. Reaction R01987. No gene is listed for this step.

Cysteine biosynthesis, homocysteine + serine => cysteine (module M00338, complete in this genome):
1. L-Serine + L-Homocysteine <=> L-Cystathionine. L-Serine + L-Homocysteine <=> L-Cystathionine + H2O (R01290, EC 4.2.1.22). Catalysed by cystathionine beta-synthase: M667_14005.
2. L-Cystathionine <=> L-Cysteine. L-Cystathionine + H2O <=> L-Cysteine + Ammonia + 2-Oxobutanoate (R01001, EC 4.4.1.1). Catalysed by cystathionine gamma-lyase: M667_03840.

Phosphate acetyltransferase-acetate kinase pathway, acetyl-CoA => acetate (module M00579, complete in this genome):
1. Acetyl-CoA <=> Acetyl phosphate. Acetyl-CoA + Orthophosphate <=> CoA + Acetyl phosphate (R00230, EC 2.3.1.8). Catalysed by phosphate acetyltransferase: M667_11830.
2. Acetyl phosphate <=> Acetate. ATP + Acetate <=> ADP + Acetyl phosphate (R00315, EC 2.7.2.1). Catalysed by acetate kinase: M667_11825.

GDP-L-Fuc biosynthesis, GDP-Man => GDP-L-Fuc (module M01016, complete in this genome):
1. GDP-mannose <=> GDP-4-dehydro-6-deoxy-D-mannose. GDP-mannose <=> GDP-4-dehydro-6-deoxy-D-mannose + H2O (R00888, EC 4.2.1.47). Catalysed by GDPmannose 4,6-dehydratase: M667_03460.
2. GDP-4-dehydro-6-deoxy-D-mannose <=> GDP-L-fucose. GDP-L-fucose + NADP+ <=> GDP-4-dehydro-6-deoxy-D-mannose + NADPH + H+ (R05692, EC 1.1.1.271). Catalysed by GDP-L-fucose synthase: M667_03465.

UDP-GlcA/GalA biosynthesis, UDP-Glc => UDP-GlcA => UDP-GalA (module M00999, complete in this genome):
1. UDP-glucose <=> UDP-glucuronate. UDP-glucose + H2O + 2 NAD+ <=> UDP-glucuronate + 2 NADH + 2 H+ (R00286, EC 1.1.1.22). Catalysed by UDPglucose 6-dehydrogenase: M667_12400.
2. UDP-glucuronate <=> UDP-D-galacturonate (R01385, EC 5.1.3.6). Catalysed by UDP-glucuronate 4-epimerase: M667_12395.

beta-Oxidation (module M00087, partly present):
1. Palmitoyl-CoA <=> trans-Hexadec-2-enoyl-CoA. Palmitoyl-CoA + FAD <=> trans-Hexadec-2-enoyl-CoA + FADH2 (R01279, EC 1.3.3.6). Catalysed by acyl-CoA oxidase: M667_07620.
2. trans-Hexadec-2-enoyl-CoA <=> (S)-3-Hydroxyhexadecanoyl-CoA. Reaction R04738. No gene is listed for this step.
3. (S)-3-Hydroxyhexadecanoyl-CoA <=> 3-Oxopalmitoyl-CoA. (S)-3-Hydroxyhexadecanoyl-CoA + NAD+ <=> 3-Oxopalmitoyl-CoA + NADH + H+ (R04737, EC 1.1.1.35). Catalysed by 3-hydroxyacyl-CoA dehydrogenase: M667_18280.
4. 3-Oxopalmitoyl-CoA <=> Tetradecanoyl-CoA + Acetyl-CoA. Tetradecanoyl-CoA + Acetyl-CoA <=> CoA + 3-Oxopalmitoyl-CoA (R03991, EC 2.3.1.16). Catalysed by acetyl-CoA acyltransferase: M667_18285.
5. Tetradecanoyl-CoA <=> trans-Tetradec-2-enoyl-CoA. Tetradecanoyl-CoA + FAD <=> trans-Tetradec-2-enoyl-CoA + FADH2 (R03990, EC 1.3.3.6). Catalysed by acyl-CoA oxidase: M667_07620.
6. trans-Tetradec-2-enoyl-CoA <=> (S)-3-Hydroxytetradecanoyl-CoA. Reaction R04740. No gene is listed for this step.
7. (S)-3-Hydroxytetradecanoyl-CoA <=> 3-Oxotetradecanoyl-CoA. (S)-3-Hydroxytetradecanoyl-CoA + NAD+ <=> 3-Oxotetradecanoyl-CoA + NADH (R04739, EC 1.1.1.35). Catalysed by 3-hydroxyacyl-CoA dehydrogenase: M667_18280.
8. 3-Oxotetradecanoyl-CoA <=> Lauroyl-CoA + Acetyl-CoA. Lauroyl-CoA + Acetyl-CoA <=> CoA + 3-Oxotetradecanoyl-CoA (R03858, EC 2.3.1.16). Catalysed by acetyl-CoA acyltransferase: M667_18285.
9. Lauroyl-CoA <=> 2-trans-Dodecenoyl-CoA. Lauroyl-CoA + FAD <=> 2-trans-Dodecenoyl-CoA + FADH2 (R03857, EC 1.3.3.6). Catalysed by acyl-CoA oxidase: M667_07620.
10. 2-trans-Dodecenoyl-CoA <=> (S)-3-Hydroxydodecanoyl-CoA. Reaction R04170. No gene is listed for this step.
11. (S)-3-Hydroxydodecanoyl-CoA <=> 3-Oxododecanoyl-CoA. (S)-3-Hydroxydodecanoyl-CoA + NAD+ <=> 3-Oxododecanoyl-CoA + NADH + H+ (R04741, EC 1.1.1.35). Catalysed by 3-hydroxyacyl-CoA dehydrogenase: M667_18280.
12. 3-Oxododecanoyl-CoA <=> Decanoyl-CoA + Acetyl-CoA. Decanoyl-CoA + Acetyl-CoA <=> CoA + 3-Oxododecanoyl-CoA (R04742, EC 2.3.1.16). Catalysed by acetyl-CoA acyltransferase: M667_18285.
13. Decanoyl-CoA <=> trans-Dec-2-enoyl-CoA. Decanoyl-CoA + FAD <=> trans-Dec-2-enoyl-CoA + FADH2 (R04754, EC 1.3.3.6). Catalysed by acyl-CoA oxidase: M667_07620.
14. trans-Dec-2-enoyl-CoA <=> (S)-Hydroxydecanoyl-CoA. Reaction R04744. No gene is listed for this step.
15. (S)-Hydroxydecanoyl-CoA <=> 3-Oxodecanoyl-CoA. (S)-Hydroxydecanoyl-CoA + NAD+ <=> 3-Oxodecanoyl-CoA + NADH + H+ (R04743, EC 1.1.1.35). Catalysed by 3-hydroxyacyl-CoA dehydrogenase: M667_18280.
16. 3-Oxodecanoyl-CoA <=> Octanoyl-CoA + Acetyl-CoA. Octanoyl-CoA + Acetyl-CoA <=> CoA + 3-Oxodecanoyl-CoA (R03778, EC 2.3.1.16). Catalysed by acetyl-CoA acyltransferase: M667_18285.
17. Octanoyl-CoA <=> trans-Oct-2-enoyl-CoA. Octanoyl-CoA + FAD <=> trans-Oct-2-enoyl-CoA + FADH2 (R03777, EC 1.3.3.6). Catalysed by acyl-CoA oxidase: M667_07620.
18. trans-Oct-2-enoyl-CoA <=> (S)-3-Hydroxyoctanoyl-CoA. Reaction R04746. No gene is listed for this step.
19. (S)-3-Hydroxyoctanoyl-CoA <=> 3-Oxooctanoyl-CoA. (S)-3-Hydroxyoctanoyl-CoA + NAD+ <=> 3-Oxooctanoyl-CoA + NADH + H+ (R04745, EC 1.1.1.35). Catalysed by 3-hydroxyacyl-CoA dehydrogenase: M667_18280.
20. 3-Oxooctanoyl-CoA <=> Hexanoyl-CoA + Acetyl-CoA. Hexanoyl-CoA + Acetyl-CoA <=> CoA + 3-Oxooctanoyl-CoA (R04747, EC 2.3.1.16). Catalysed by acetyl-CoA acyltransferase: M667_18285.
21. Hexanoyl-CoA <=> trans-Hex-2-enoyl-CoA. Hexanoyl-CoA + FAD <=> trans-Hex-2-enoyl-CoA + FADH2 (R04751, EC 1.3.3.6). Catalysed by acyl-CoA oxidase: M667_07620.
22. trans-Hex-2-enoyl-CoA <=> (S)-Hydroxyhexanoyl-CoA. Reaction R04749. No gene is listed for this step.
23. (S)-Hydroxyhexanoyl-CoA <=> 3-Oxohexanoyl-CoA. (S)-Hydroxyhexanoyl-CoA + NAD+ <=> 3-Oxohexanoyl-CoA + NADH + H+ (R04748, EC 1.1.1.35). Catalysed by 3-hydroxyacyl-CoA dehydrogenase: M667_18280.
24. 3-Oxohexanoyl-CoA <=> Butanoyl-CoA + Acetyl-CoA. Acetyl-CoA + Butanoyl-CoA <=> CoA + 3-Oxohexanoyl-CoA (R01177, EC 2.3.1.16, 2.3.1.9). Catalysed by acetyl-CoA C-acetyltransferase: M667_11620; acetyl-CoA acyltransferase: M667_18285.
25. Butanoyl-CoA <=> Crotonoyl-CoA. Butanoyl-CoA + FAD <=> FADH2 + Crotonoyl-CoA (R01175, EC 1.3.3.6). Catalysed by acyl-CoA oxidase: M667_07620.
26. Crotonoyl-CoA <=> (S)-3-Hydroxybutanoyl-CoA. (S)-3-Hydroxybutanoyl-CoA <=> Crotonoyl-CoA + H2O (R03026, EC 4.2.1.150). Catalysed by short-chain-enoyl-CoA hydratase: M667_06035.
27. (S)-3-Hydroxybutanoyl-CoA <=> Acetoacetyl-CoA. (S)-3-Hydroxybutanoyl-CoA + NAD+ <=> Acetoacetyl-CoA + NADH + H+ (R01975, EC 1.1.1.35). Catalysed by 3-hydroxyacyl-CoA dehydrogenase: M667_18280.
28. Acetoacetyl-CoA <=> Acetyl-CoA. 2 Acetyl-CoA <=> CoA + Acetoacetyl-CoA (R00238, EC 2.3.1.16, 2.3.1.9). Catalysed by acetyl-CoA C-acetyltransferase: M667_11620; acetyl-CoA acyltransferase: M667_18285.

Tetrahydrofolate biosynthesis, GTP => THF (module M00126, partly present):
1. GTP <=> Formamidopyrimidine nucleoside triphosphate. GTP + H2O <=> Formamidopyrimidine nucleoside triphosphate (R00428, EC 3.5.4.16). Catalysed by GTP cyclohydrolase IA: M667_00390, M667_14170.
2. Formamidopyrimidine nucleoside triphosphate <=> 2,5-Diaminopyrimidine nucleoside triphosphate. Formamidopyrimidine nucleoside triphosphate + H2O <=> 2,5-Diaminopyrimidine nucleoside triphosphate + Formate (R05046, EC 3.5.4.16). Catalysed by GTP cyclohydrolase IA: M667_00390, M667_14170.
3. 2,5-Diaminopyrimidine nucleoside triphosphate <=> 2,5-Diamino-6-(5'-triphosphoryl-3',4'-trihydroxy-2'-oxopentyl)-amino-4-oxopyrimidine (R05048, EC 3.5.4.16). Catalysed by GTP cyclohydrolase IA: M667_00390, M667_14170.
4. 2,5-Diamino-6-(5'-triphosphoryl-3',4'-trihydroxy-2'-oxopentyl)-amino-4-oxopyrimidine <=> 7,8-Dihydroneopterin 3'-triphosphate. 7,8-Dihydroneopterin 3'-triphosphate + H2O <=> 2,5-Diamino-6-(5'-triphosphoryl-3',4'-trihydroxy-2'-oxopentyl)-amino-4-oxopyrimidine (R04639, EC 3.5.4.16). Catalysed by GTP cyclohydrolase IA: M667_00390, M667_14170.
5. 7,8-Dihydroneopterin 3'-triphosphate <=> Dihydroneopterin phosphate. Reaction R04638. No gene is listed for this step.
6. Dihydroneopterin phosphate <=> 7,8-Dihydroneopterin. Reaction R04621. No gene is listed for this step.
- Alternative to steps 5-6: 7,8-Dihydroneopterin 3'-triphosphate <=> 7,8-Dihydroneopterin. 7,8-Dihydroneopterin 3'-triphosphate + 3 H2O <=> 7,8-Dihydroneopterin + 3 Orthophosphate (R04620, EC 3.1.3.1). Catalysed by alkaline phosphatase: M667_13600; alkaline phosphatase D: M667_10995, M667_15410.
7. 7,8-Dihydroneopterin <=> 6-(Hydroxymethyl)-7,8-dihydropterin. 7,8-Dihydroneopterin <=> Glycolaldehyde + 6-(Hydroxymethyl)-7,8-dihydropterin (R03504, EC 4.1.2.25). Catalysed by 7,8-dihydroneopterin aldolase/epimerase/oxygenase: M667_05135.
8. 6-(Hydroxymethyl)-7,8-dihydropterin <=> 6-Hydroxymethyl-7,8-dihydropterin diphosphate. Reaction R03503. No gene is listed for this step.
9. From the product of step 7: 6-(Hydroxymethyl)-7,8-dihydropterin <=> Dihydropteroate. 6-(Hydroxymethyl)-7,8-dihydropterin + 4-Aminobenzoate <=> Dihydropteroate + H2O (R03066, EC 2.5.1.15). Catalysed by dihydropteroate synthase: M667_00280.
10. From the product of step 8: 6-Hydroxymethyl-7,8-dihydropterin diphosphate <=> Dihydropteroate. 6-Hydroxymethyl-7,8-dihydropterin diphosphate + 4-Aminobenzoate <=> Diphosphate + Dihydropteroate (R03067, EC 2.5.1.15). Catalysed by dihydropteroate synthase: M667_00280.
11. Dihydropteroate <=> Dihydrofolate. ATP + Dihydropteroate + L-Glutamate <=> ADP + Orthophosphate + Dihydrofolate (R02237, EC 6.3.2.12, 6.3.2.17). Catalysed by dihydrofolate synthase / folylpolyglutamate synthase: M667_01700.
12. Dihydrofolate <=> Tetrahydrofolate. Tetrahydrofolate + NAD+ <=> Dihydrofolate + NADH + H+ (R00936, EC 1.5.1.3). Catalysed by dihydrofolate reductase: M667_08000. Alternatively: Tetrahydrofolate + NADP+ <=> Dihydrofolate + NADPH + H+ (R00939, EC 1.5.1.3). Catalysed by dihydrofolate reductase: M667_08000.

KDO2-lipid A biosynthesis, Raetz pathway, LpxL-LpxM type (module M00060, partly present):
1. UDP-N-acetyl-alpha-D-glucosamine <=> UDP-3-O-(3-hydroxytetradecanoyl)-N-acetylglucosamine. (3R)-3-Hydroxytetradecanoyl-[acyl-carrier protein] + UDP-N-acetyl-alpha-D-glucosamine <=> Acyl-carrier protein + UDP-3-O-(3-hydroxytetradecanoyl)-N-acetylglucosamine (R04567, EC 2.3.1.129). Catalysed by UDP-N-acetylglucosamine acyltransferase: M667_17185.
2. UDP-3-O-(3-hydroxytetradecanoyl)-N-acetylglucosamine <=> UDP-3-O-(3-hydroxytetradecanoyl)-D-glucosamine. UDP-3-O-(3-hydroxytetradecanoyl)-N-acetylglucosamine + H2O <=> UDP-3-O-(3-hydroxytetradecanoyl)-D-glucosamine + Acetate (R04587, EC 3.5.1.108). Catalysed by UDP-3-O-[3-hydroxymyristoyl] N-acetylglucosamine deacetylase / 3-hydroxyacyl-[acyl-carrier-protein] dehydratase: M667_17190.
3. UDP-3-O-(3-hydroxytetradecanoyl)-D-glucosamine <=> UDP-2,3-bis(3-hydroxytetradecanoyl)glucosamine. UDP-3-O-(3-hydroxytetradecanoyl)-D-glucosamine + (3R)-3-Hydroxytetradecanoyl-[acyl-carrier protein] <=> UDP-2,3-bis(3-hydroxytetradecanoyl)glucosamine + Acyl-carrier protein (R04550, EC 2.3.1.191). Catalysed by UDP-3-O-[3-hydroxymyristoyl] glucosamine N-acyltransferase: M667_16885, M667_17175, M667_17195.
4. UDP-2,3-bis(3-hydroxytetradecanoyl)glucosamine <=> Lipid X. UDP-2,3-bis(3-hydroxytetradecanoyl)glucosamine + H2O <=> UMP + Lipid X (R04549, EC 3.6.1.54). Catalysed by UDP-2,3-diacylglucosamine hydrolase: M667_04295.
5. UDP-2,3-bis(3-hydroxytetradecanoyl)glucosamine + Lipid X <=> Lipid A disaccharide. UDP-2,3-bis(3-hydroxytetradecanoyl)glucosamine + Lipid X <=> UDP + Lipid A disaccharide (R04606, EC 2.4.1.182). Catalysed by lipid-A-disaccharide synthase: M667_02425.
6. Lipid A disaccharide <=> 2,3,2'3'-Tetrakis(3-hydroxytetradecanoyl)-D-glucosaminyl-1,6-beta-D-glucosamine 1,4'-bisphosphate. ATP + Lipid A disaccharide <=> ADP + 2,3,2'3'-Tetrakis(3-hydroxytetradecanoyl)-D-glucosaminyl-1,6-beta-D-glucosamine 1,4'-bisphosphate (R04657, EC 2.7.1.130). Catalysed by tetraacyldisaccharide 4'-kinase: M667_08870.
7. 2,3,2'3'-Tetrakis(3-hydroxytetradecanoyl)-D-glucosaminyl-1,6-beta-D-glucosamine 1,4'-bisphosphate <=> 3-Deoxy-D-manno-octulosonyl-lipid IV(A). 2,3,2'3'-Tetrakis(3-hydroxytetradecanoyl)-D-glucosaminyl-1,6-beta-D-glucosamine 1,4'-bisphosphate + CMP-3-deoxy-D-manno-octulosonate <=> 3-Deoxy-D-manno-octulosonyl-lipid IV(A) + CMP (R04658, EC 2.4.99.12). Catalysed by 3-deoxy-D-manno-octulosonic-acid transferase: M667_07375.
8. 3-Deoxy-D-manno-octulosonyl-lipid IV(A) <=> KDO2-lipid IVA. 3-Deoxy-D-manno-octulosonyl-lipid IV(A) + CMP-3-deoxy-D-manno-octulosonate <=> KDO2-lipid IVA + CMP (R05074, EC 2.4.99.13). Catalysed by 3-deoxy-D-manno-octulosonic-acid transferase: M667_07375.
9. KDO2-lipid IVA <=> Lauroyl-KDO2-lipid IV(A). Dodecanoyl-[acyl-carrier protein] + KDO2-lipid IVA <=> Lauroyl-KDO2-lipid IV(A) + Acyl-carrier protein (R05146, EC 2.3.1.241). Catalysed by Kdo2-lipid IVA lauroyltransferase/acyltransferase: M667_15515.
10. Lauroyl-KDO2-lipid IV(A) <=> KDO2-lipid A. Reaction R05075. No gene is listed for this step.

Lysine biosynthesis, succinyl-DAP pathway, aspartate => lysine (module M00016, partly present):
1. L-Aspartate <=> 4-Phospho-L-aspartate. Reaction R00480 (M667_06770, M667_08105, M667_11575), as in step 1 of module M00527.
2. 4-Phospho-L-aspartate <=> L-Aspartate 4-semialdehyde. Reaction R02291 (M667_04365), as in step 2 of module M00527.
3. L-Aspartate 4-semialdehyde <=> (2S,4S)-4-Hydroxy-2,3,4,5-tetrahydrodipicolinate. Reaction R10147 (M667_17675), as in step 3 of module M00527.
4. (2S,4S)-4-Hydroxy-2,3,4,5-tetrahydrodipicolinate <=> 2,3,4,5-Tetrahydrodipicolinate. Reaction R04198 (M667_11070), as in step 4 of module M00527. Alternatively: Reaction R04199 (M667_11070), as in step 4 of module M00527.
5. 2,3,4,5-Tetrahydrodipicolinate <=> N-Succinyl-2-L-amino-6-oxoheptanedioate. Succinyl-CoA + 2,3,4,5-Tetrahydrodipicolinate + H2O <=> CoA + N-Succinyl-2-L-amino-6-oxoheptanedioate (R04365, EC 2.3.1.117). Catalysed by 2,3,4,5-tetrahydropyridine-2,6-dicarboxylate N-succinyltransferase: M667_18970.
6. N-Succinyl-2-L-amino-6-oxoheptanedioate <=> N-Succinyl-LL-2,6-diaminoheptanedioate. N-Succinyl-LL-2,6-diaminoheptanedioate + 2-Oxoglutarate <=> N-Succinyl-2-L-amino-6-oxoheptanedioate + L-Glutamate (R04475, EC 2.6.1.17). Catalysed by acetylornithine/N-succinyldiaminopimelate aminotransferase: M667_02640, M667_10870.
7. N-Succinyl-LL-2,6-diaminoheptanedioate <=> LL-2,6-Diaminoheptanedioate. Reaction R02734. No gene is listed for this step.
8. LL-2,6-Diaminoheptanedioate <=> meso-2,6-Diaminoheptanedioate. Reaction R02735 (M667_17800), as in step 6 of module M00527.
9. meso-2,6-Diaminoheptanedioate <=> L-Lysine. Reaction R00451 (M667_19100), as in step 7 of module M00527.

Reductive citrate cycle (Arnon-Buchanan cycle) (module M00173, partly present):
1. Acetyl-CoA <=> Pyruvate. Reaction R01196 or R10866. No gene is listed for this step.
2. Pyruvate <=> Phosphoenolpyruvate. Reaction R00199 or R00206. No gene is listed for this step.
3. Phosphoenolpyruvate <=> Oxaloacetate. Orthophosphate + Oxaloacetate <=> H2O + Phosphoenolpyruvate + CO2 (R00345, EC 4.1.1.31). Catalysed by phosphoenolpyruvate carboxylase: M667_09065.
- Alternative to steps 2-3: Pyruvate <=> Oxaloacetate. ATP + Pyruvate + HCO3- <=> ADP + Orthophosphate + Oxaloacetate (R00344, EC 6.4.1.1). Catalysed by pyruvate carboxylase: M667_09060.
4. Oxaloacetate <=> (S)-Malate. Reaction R00342 (M667_00430), as in step 10 of module M00009.
5. (S)-Malate <=> Fumarate. Reaction R01082 (fumC), as in step 9 of module M00009.
6. Fumarate <=> Succinate. Reaction R02164 (sdhA, M667_05630, M667_05640), as in step 8 of module M00009.
7. Succinate <=> Succinyl-CoA. Reaction R00405 (M667_17170, sucC), as in step 7 of module M00009.
8. Succinyl-CoA <=> 2-Oxoglutarate. Reaction R01197. No gene is listed for this step.
9. 2-Oxoglutarate <=> Isocitrate. Reaction R00267 (M667_17830), as in step 3 of module M00009.
10. Isocitrate <=> cis-Aconitate. Reaction R01900 (M667_09565, M667_09560), as in step 2 of module M00009.
11. cis-Aconitate <=> Citrate. Reaction R01325 (M667_09565, M667_09560), as in step 2 of module M00009.
12. Citrate <=> (3S)-Citryl-CoA. Reaction R01322. No gene is listed for this step.
13. (3S)-Citryl-CoA <=> Oxaloacetate + Acetyl-CoA. Reaction R00354. No gene is listed for this step.

Riboflavin biosynthesis, plants and bacteria, GTP => riboflavin/FMN/FAD (module M00125, partly present):
1. GTP <=> 2,5-Diamino-6-(5-phospho-D-ribosylamino)pyrimidin-4(3H)-one. GTP + 4 H2O <=> Formate + 2,5-Diamino-6-(5-phospho-D-ribosylamino)pyrimidin-4(3H)-one + 2 Orthophosphate (R00425, EC 3.5.4.25). Catalysed by 3,4-dihydroxy 2-butanone 4-phosphate synthase / GTP cyclohydrolase II: M667_14780.
2. 2,5-Diamino-6-(5-phospho-D-ribosylamino)pyrimidin-4(3H)-one <=> 5-Amino-6-(5'-phosphoribosylamino)uracil. 2,5-Diamino-6-(5-phospho-D-ribosylamino)pyrimidin-4(3H)-one + H2O <=> 5-Amino-6-(5'-phosphoribosylamino)uracil + Ammonia (R03459, EC 3.5.4.26). Catalysed by diaminohydroxyphosphoribosylaminopyrimidine deaminase / 5-amino-6-(5-phosphoribosylamino)uracil reductase: M667_17745.
3. 5-Amino-6-(5'-phosphoribosylamino)uracil <=> 5-Amino-6-(5'-phospho-D-ribitylamino)uracil. 5-Amino-6-(5'-phospho-D-ribitylamino)uracil + NADP+ <=> 5-Amino-6-(5'-phosphoribosylamino)uracil + NADPH + H+ (R03458, EC 1.1.1.193). Catalysed by diaminohydroxyphosphoribosylaminopyrimidine deaminase / 5-amino-6-(5-phosphoribosylamino)uracil reductase: M667_17745.
4. 5-Amino-6-(5'-phospho-D-ribitylamino)uracil <=> 5-Amino-6-(1-D-ribitylamino)uracil. Reaction R07280. No gene is listed for this step.
5. New starting compound: D-Ribulose 5-phosphate <=> L-3,4-Dihydroxybutan-2-one 4-phosphate. D-Ribulose 5-phosphate <=> L-3,4-Dihydroxybutan-2-one 4-phosphate + Formate (R07281, EC 4.1.99.12). Catalysed by 3,4-dihydroxy 2-butanone 4-phosphate synthase / GTP cyclohydrolase II: M667_14780.
6. 5-Amino-6-(1-D-ribitylamino)uracil + L-3,4-Dihydroxybutan-2-one 4-phosphate <=> 6,7-Dimethyl-8-(D-ribityl)lumazine. 5-Amino-6-(1-D-ribitylamino)uracil + L-3,4-Dihydroxybutan-2-one 4-phosphate <=> 6,7-Dimethyl-8-(D-ribityl)lumazine + 2 H2O + Orthophosphate (R04457, EC 2.5.1.78). Catalysed by 6,7-dimethyl-8-ribityllumazine synthase: M667_11025.
7. 6,7-Dimethyl-8-(D-ribityl)lumazine <=> Riboflavin. 2 6,7-Dimethyl-8-(D-ribityl)lumazine <=> Riboflavin + 5-Amino-6-(1-D-ribitylamino)uracil (R00066, EC 2.5.1.9). Catalysed by riboflavin synthase: M667_04460.
8. Riboflavin <=> FMN. ATP + Riboflavin <=> ADP + FMN (R00549, EC 2.7.1.26). Catalysed by riboflavin kinase / FMN adenylyltransferase: M667_06855.
9. FMN <=> FAD. ATP + FMN <=> Diphosphate + FAD (R00161, EC 2.7.7.2). Catalysed by riboflavin kinase / FMN adenylyltransferase: M667_06855.

Menaquinone biosynthesis, chorismate (+ polyprenyl-PP) => menaquinol (module M00116, partly present):
1. Chorismate <=> Isochorismate (R01717, EC 5.4.4.2). Catalysed by isochorismate synthase: M667_13815.
2. Isochorismate <=> 2-Succinyl-5-enolpyruvyl-6-hydroxy-3-cyclohexene-1-carboxylate. Isochorismate + 2-Oxoglutarate <=> 2-Succinyl-5-enolpyruvyl-6-hydroxy-3-cyclohexene-1-carboxylate + CO2 (R08165, EC 2.2.1.9). Catalysed by 2-succinyl-5-enolpyruvyl-6-hydroxy-3-cyclohexene-1-carboxylate synthase: M667_13820.
3. 2-Succinyl-5-enolpyruvyl-6-hydroxy-3-cyclohexene-1-carboxylate <=> (1R,6R)-6-Hydroxy-2-succinylcyclohexa-2,4-diene-1-carboxylate. Reaction R08166. No gene is listed for this step.
4. (1R,6R)-6-Hydroxy-2-succinylcyclohexa-2,4-diene-1-carboxylate <=> 2-Succinylbenzoate. 2-Succinylbenzoate + H2O <=> (1R,6R)-6-Hydroxy-2-succinylcyclohexa-2,4-diene-1-carboxylate (R04031, EC 4.2.1.113). Catalysed by o-succinylbenzoate synthase: M667_13865.
5. 2-Succinylbenzoate <=> 2-Succinylbenzoyl-CoA. ATP + 2-Succinylbenzoate + CoA <=> AMP + Diphosphate + 2-Succinylbenzoyl-CoA (R04030, EC 6.2.1.26). Catalysed by o-succinylbenzoate---CoA ligase: M667_13875.
6. 2-Succinylbenzoyl-CoA <=> 1,4-Dihydroxy-2-naphthoyl-CoA. 2-Succinylbenzoyl-CoA <=> 1,4-Dihydroxy-2-naphthoyl-CoA + H2O (R07263, EC 4.1.3.36). Catalysed by naphthoate synthase: M667_16955.
7. 1,4-Dihydroxy-2-naphthoyl-CoA <=> 1,4-Dihydroxy-2-naphthoate. 1,4-Dihydroxy-2-naphthoyl-CoA + H2O <=> 1,4-Dihydroxy-2-naphthoate + CoA (R07262, EC 3.1.2.28). Catalysed by 1,4-dihydroxy-2-naphthoyl-CoA hydrolase: M667_13810.
8. 1,4-Dihydroxy-2-naphthoate + all-trans-Polyprenyl diphosphate <=> Demethylmenaquinol. all-trans-Polyprenyl diphosphate + 1,4-Dihydroxy-2-naphthoate <=> Demethylmenaquinol + Diphosphate + CO2 (R10757, EC 2.5.1.74). Catalysed by 1,4-dihydroxy-2-naphthoate polyprenyltransferase: M667_13840.
9. Demethylmenaquinol <=> Menaquinol. Demethylmenaquinol + S-Adenosyl-L-methionine <=> Menaquinol + S-Adenosyl-L-homocysteine (R09736, EC 2.1.1.163). Catalysed by demethylmenaquinone methyltransferase / 2-methoxy-6-polyprenyl-1,4-benzoquinol methylase: M667_08620.

Methionine biosynthesis, aspartate => homoserine => methionine (module M00017, partly present):
1. L-Aspartate <=> 4-Phospho-L-aspartate. Reaction R00480 (M667_06770, M667_08105, M667_11575), as in step 1 of module M00527.
2. 4-Phospho-L-aspartate <=> L-Aspartate 4-semialdehyde. Reaction R02291 (M667_04365), as in step 2 of module M00527.
3. L-Aspartate 4-semialdehyde <=> L-Homoserine. Reaction R01773 (M667_08105, M667_11575), as in step 3 of module M00018. Alternatively: Reaction R01775 (M667_08105, M667_11575), as in step 3 of module M00018.
4. L-Homoserine <=> O-Succinyl-L-homoserine. Reaction R01777. No gene is listed for this step.
5. O-Succinyl-L-homoserine <=> L-Cystathionine. Reaction R03260. No gene is listed for this step.
6. From the product of step 3: L-Homoserine <=> O-Phospho-L-homoserine. Reaction R01771 (M667_11570), as in step 4 of module M00018.
7. O-Phospho-L-homoserine <=> L-Cystathionine. Reaction R13363. No gene is listed for this step.
8. L-Cystathionine <=> L-Homocysteine. L-Cystathionine + H2O <=> L-Homocysteine + Ammonia + Pyruvate (R01286, EC 4.4.1.13). Catalysed by cysteine-S-conjugate beta-lyase: M667_13680.
9. L-Homocysteine <=> L-Methionine. 5-Methyltetrahydrofolate + L-Homocysteine <=> Tetrahydrofolate + L-Methionine (R00946, EC 2.1.1.13). Catalysed by 5-methyltetrahydrofolate--homocysteine methyltransferase: M667_08160. Alternatively: 5-Methyltetrahydropteroyltri-L-glutamate + L-Homocysteine <=> Tetrahydropteroyltri-L-glutamate + L-Methionine (R04405, EC 2.1.1.14). Catalysed by 5-methyltetrahydropteroyltriglutamate--homocysteine methyltransferase: M667_18665.

Pimeloyl-ACP biosynthesis, BioC-BioH pathway, malonyl-ACP => pimeloyl-ACP (module M00572, partly present):
1. Malonyl-[acyl-carrier protein] <=> Malonyl-[acp] methyl ester. Reaction R09543. No gene is listed for this step.
2. Malonyl-[acp] methyl ester <=> 3-Ketoglutaryl-[acp] methyl ester. Malonyl-[acp] methyl ester + Malonyl-[acyl-carrier protein] <=> 3-Ketoglutaryl-[acp] methyl ester + CO2 + Acyl-carrier protein (R10115, EC 2.3.1.179, 2.3.1.41). Catalysed by 3-oxoacyl-[acyl-carrier-protein] synthase I: M667_15710; 3-oxoacyl-[acyl-carrier-protein] synthase II: M667_04140, M667_10090.
3. 3-Ketoglutaryl-[acp] methyl ester <=> 3-Hydroxyglutaryl-[acp] methyl ester. 3-Ketoglutaryl-[acp] methyl ester + NADPH + H+ <=> 3-Hydroxyglutaryl-[acp] methyl ester + NADP+ (R10116, EC 1.1.1.100). Catalysed by 3-oxoacyl-[acyl-carrier protein] reductase: M667_01175, M667_10695, M667_13390, M667_13625, M667_14580, M667_17165, M667_17415, M667_18090.
4. 3-Hydroxyglutaryl-[acp] methyl ester <=> Enoylglutaryl-[acp] methyl ester. 3-Hydroxyglutaryl-[acp] methyl ester <=> Enoylglutaryl-[acp] methyl ester + H2O (R10117, EC 4.2.1.59). Catalysed by 3-hydroxyacyl-[acyl-carrier-protein] dehydratase: M667_15705.
5. Enoylglutaryl-[acp] methyl ester <=> Glutaryl-[acp] methyl ester. Enoylglutaryl-[acp] methyl ester + NADPH + H+ <=> Glutaryl-[acp] methyl ester + NADP+ (R10118, EC 1.3.1.10). Catalysed by enoyl-[acyl-carrier protein] reductase I: M667_17645.
6. Glutaryl-[acp] methyl ester <=> 3-Ketopimeloyl-[acp] methyl ester. Glutaryl-[acp] methyl ester + Malonyl-[acyl-carrier protein] <=> 3-Ketopimeloyl-[acp] methyl ester + CO2 + Acyl-carrier protein (R10119, EC 2.3.1.179, 2.3.1.41). Catalysed by 3-oxoacyl-[acyl-carrier-protein] synthase I: M667_15710; 3-oxoacyl-[acyl-carrier-protein] synthase II: M667_04140, M667_10090.
7. 3-Ketopimeloyl-[acp] methyl ester <=> 3-Hydroxypimeloyl-[acp] methyl ester. 3-Ketopimeloyl-[acp] methyl ester + NADPH + H+ <=> 3-Hydroxypimeloyl-[acp] methyl ester + NADP+ (R10120, EC 1.1.1.100). Catalysed by 3-oxoacyl-[acyl-carrier protein] reductase: M667_01175, M667_10695, M667_13390, M667_13625, M667_14580, M667_17165, M667_17415, M667_18090.
8. 3-Hydroxypimeloyl-[acp] methyl ester <=> Enoylpimeloyl-[acp] methyl ester. 3-Hydroxypimeloyl-[acp] methyl ester <=> Enoylpimeloyl-[acp] methyl ester + H2O (R10121, EC 4.2.1.59). Catalysed by 3-hydroxyacyl-[acyl-carrier-protein] dehydratase: M667_15705.
9. Enoylpimeloyl-[acp] methyl ester <=> Pimeloyl-[acyl-carrier protein] methyl ester. Enoylpimeloyl-[acp] methyl ester + NADPH + H+ <=> Pimeloyl-[acyl-carrier protein] methyl ester + NADP+ (R10122, EC 1.3.1.10). Catalysed by enoyl-[acyl-carrier protein] reductase I: M667_17645.
10. Pimeloyl-[acyl-carrier protein] methyl ester <=> Pimeloyl-[acyl-carrier protein]. Reaction R09725. No gene is listed for this step.

Siroheme biosynthesis, glutamyl-tRNA => siroheme (module M00846, partly present):
1. L-Glutamyl-tRNA(Glu) <=> (S)-4-Amino-5-oxopentanoate. Reaction R04109 (M667_05905), as in step 2 of module M00121.
2. (S)-4-Amino-5-oxopentanoate <=> 5-Aminolevulinate. Reaction R02272 (M667_01860), as in step 3 of module M00121.
3. 5-Aminolevulinate <=> Porphobilinogen. Reaction R00036 (M667_05830), as in step 4 of module M00121.
4. Porphobilinogen <=> Hydroxymethylbilane. Reaction R00084 (M667_05900), as in step 5 of module M00121.
5. Hydroxymethylbilane <=> Uroporphyrinogen III. Reaction R03165 (M667_03020), as in step 6 of module M00121.
6. Uroporphyrinogen III <=> Precorrin 2. 2 S-Adenosyl-L-methionine + Uroporphyrinogen III <=> 2 S-Adenosyl-L-homocysteine + Precorrin 2 (R03194, EC 2.1.1.107). Catalysed by uroporphyrin-III C-methyltransferase: M667_04590, M667_08150.
7. Precorrin 2 <=> Sirohydrochlorin. Precorrin 2 + NAD+ <=> Sirohydrochlorin + NADH + H+ (R03947, EC 1.3.1.76). Catalysed by precorrin-2 dehydrogenase: M667_07045.
8. Sirohydrochlorin <=> Siroheme. Reaction R02864. No gene is listed for this step.

NAD biosynthesis, tryptophan => quinolinate => NAD (module M00912, partly present):
1. L-Tryptophan <=> L-Formylkynurenine. L-Tryptophan + Oxygen <=> L-Formylkynurenine (R00678, EC 1.13.11.11). Catalysed by tryptophan 2,3-dioxygenase: M667_03770.
2. L-Formylkynurenine <=> L-Kynurenine. Reaction R01959. No gene is listed for this step.
3. L-Kynurenine <=> 3-Hydroxy-L-kynurenine. L-Kynurenine + Oxygen + NADPH + H+ <=> 3-Hydroxy-L-kynurenine + NADP+ + H2O (R01960, EC 1.14.13.9). Catalysed by kynurenine 3-monooxygenase: M667_08850.
4. 3-Hydroxy-L-kynurenine <=> 3-Hydroxyanthranilate. 3-Hydroxy-L-kynurenine + H2O <=> 3-Hydroxyanthranilate + L-Alanine (R02668, EC 3.7.1.3). Catalysed by kynureninase: M667_08825.
5. 3-Hydroxyanthranilate <=> 2-Amino-3-carboxymuconate semialdehyde. 3-Hydroxyanthranilate + Oxygen <=> 2-Amino-3-carboxymuconate semialdehyde (R02665, EC 1.13.11.6). Catalysed by 3-hydroxyanthranilate 3,4-dioxygenase: M667_03940.
6. 2-Amino-3-carboxymuconate semialdehyde <=> Quinolinate. Quinolinate + H2O <=> 2-Amino-3-carboxymuconate semialdehyde (R04293). Non-enzymatic.
7. Quinolinate <=> Nicotinate D-ribonucleotide. Nicotinate D-ribonucleotide + Diphosphate + CO2 <=> Quinolinate + 5-Phospho-alpha-D-ribose 1-diphosphate (R03348, EC 2.4.2.19). Catalysed by nicotinate-nucleotide pyrophosphorylase (carboxylating): M667_17940.
8. Nicotinate D-ribonucleotide <=> Deamino-NAD+. ATP + Nicotinate D-ribonucleotide <=> Diphosphate + Deamino-NAD+ (R03005, EC 2.7.7.18). Catalysed by nicotinate-nucleotide adenylyltransferase: M667_06195.
9. Deamino-NAD+ <=> NAD+. ATP + Deamino-NAD+ + Ammonia <=> AMP + Diphosphate + NAD+ (R00189, EC 6.3.1.5). Catalysed by NAD+ synthase: M667_08300.

Thiamine biosynthesis, prokaryotes, AIR (+ DXP/tyrosine) => TMP/TPP (module M00127, partly present):
1. Sulfur-carrier protein <=> Adenylyl-[sulfur-carrier protein]. Reaction R07459. No gene is listed for this step.
2. Adenylyl-[sulfur-carrier protein] <=> Thiocarboxy-[sulfur-carrier protein]. Reaction R07461. No gene is listed for this step.
3. New starting compound: L-Tyrosine <=> Iminoglycine. L-Tyrosine + S-Adenosyl-L-methionine + Reduced acceptor <=> Iminoglycine + 4-Cresol + 5'-Deoxyadenosine + L-Methionine + Acceptor (R10246, EC 4.1.99.19). Catalysed by 2-iminoacetate synthase: thiH (M667_10615).
4. 1-Deoxy-D-xylulose 5-phosphate + Iminoglycine + Thiocarboxy-[sulfur-carrier protein] <=> 2-[(2R,5Z)-2-Carboxy-4-methylthiazol-5(2H)-ylidene]ethyl phosphate. 1-Deoxy-D-xylulose 5-phosphate + Iminoglycine + Thiocarboxy-[sulfur-carrier protein] <=> 2-[(2R,5Z)-2-Carboxy-4-methylthiazol-5(2H)-ylidene]ethyl phosphate + Sulfur-carrier protein + 2 H2O (R10247, EC 2.8.1.10). Catalysed by thiazole synthase: M667_10610.
5. 2-[(2R,5Z)-2-Carboxy-4-methylthiazol-5(2H)-ylidene]ethyl phosphate <=> 2-(2-Carboxy-4-methylthiazol-5-yl)ethyl phosphate. Reaction R09977. No gene is listed for this step.
6. New starting compound: Aminoimidazole ribotide <=> 4-Amino-2-methyl-5-(phosphooxymethyl)pyrimidine. Aminoimidazole ribotide + S-Adenosyl-L-methionine <=> 4-Amino-2-methyl-5-(phosphooxymethyl)pyrimidine + 5'-Deoxyadenosine + L-Methionine + Formate + CO (R03472, EC 4.1.99.17). Catalysed by phosphomethylpyrimidine synthase: M667_10595.
7. 4-Amino-2-methyl-5-(phosphooxymethyl)pyrimidine <=> 4-Amino-5-hydroxymethyl-2-methylpyrimidine diphosphate. ATP + 4-Amino-2-methyl-5-(phosphooxymethyl)pyrimidine <=> ADP + 4-Amino-5-hydroxymethyl-2-methylpyrimidine diphosphate (R04509, EC 2.7.4.7). Catalysed by hydroxymethylpyrimidine/phosphomethylpyrimidine kinase: M667_03885.
